Cardiolipin Biosynthesis CL(18:0/16:1(9Z)/22:5(4Z,7Z,10Z,13Z,16Z)/22:5(4Z,7Z,10Z,13Z,16Z)) (SMP0093471, PW094492)

Organism: Rattus norvegicus
Category: Metabolic

Summary:
Cardiolipin (CL) is an important component of the inner mitochondrial membrane where it constitutes about 20% of the total lipid composition. It is essential for the optimal function of numerous enzymes that are involved in mitochondrial energy metabolism (Wikipedia). Cardiolipin biosynthesis occurs mainly in the mitochondria, but there also exists an alternative synthesis route for CDP-diacylglycerol that takes place in the endoplasmic reticulum. This second route may supplement this pathway. All membrane-localized enzymes are coloured dark green in the image. First, dihydroxyacetone phosphate (or glycerone phosphate) from glycolysis is used by the cytosolic enzyme glycerol-3-phosphate dehydrogenase [NAD(+)] to synthesize sn-glycerol 3-phosphate. Second, the mitochondrial outer membrane enzyme glycerol-3-phosphate acyltransferase esterifies an acyl-group to the sn-1 position of sn-glycerol 3-phosphate to form 1-acyl-sn-glycerol 3-phosphate (lysophosphatidic acid or LPA). Third, the enzyme 1-acyl-sn-glycerol-3-phosphate acyltransferase converts LPA into phosphatidic acid (PA or 1,2-diacyl-sn-glycerol 3-phosphate) by esterifying an acyl-group to the sn-2 position of the glycerol backbone. PA is then transferred to the inner mitochondrial membrane to continue cardiolipin synthesis. Fourth, magnesium-dependent phosphatidate cytidylyltransferase catalyzes the conversion of PA into CDP-diacylglycerol. Fifth, CDP-diacylglycerol--glycerol-3-phosphate 3-phosphatidyltransferase synthesizes phosphatidylglycerophosphate (PGP). Sixth, phosphatidylglycerophosphatase and protein-tyrosine phosphatase dephosphorylates PGP to form phosphatidylglycerol (PG). Last, cardiolipin synthase catalyzes the synthesis of cardiolipin by transferring a phosphatidyl group from a second CDP-diacylglycerol to PG. It requires a divalent metal cation cofactor.

Proteins:
Phosphatidate cytidylyltransferase (Cds2, G3V8W2); Phosphatidylglycerophosphatase and protein-tyrosine phosphatase 1 (Ptpmt1, G3V7B6); CDP-diacylglycerol--glycerol-3-phosphate 3-phosphatidyltransferase (Pgs1, D4A5W8); Cardiolipin synthase (CMP-forming) (Crls1, Q5U2V5); Glycerol-3-phosphate dehydrogenase [NAD(+)] (Gpd1l, D3ZAP9); Glycerol-3-phosphate acyltransferase 2, mitochondrial (Gpat2, D3ZI76); 1-acylglycerol-3-phosphate O-acyltransferase 1

Metabolites:
CDP-DG(18:0/16:1(9Z)); CDP-DG(22:5(4Z,7Z,10Z,13Z,16Z)/22:5(4Z,7Z,10Z,13Z,16Z)); CL(18:0/16:1(9Z)/22:5(4Z,7Z,10Z,13Z,16Z)/22:5(4Z,7Z,10Z,13Z,16Z)); Coenzyme A; Cytidine monophosphate; Cytidine triphosphate; Dihydroxyacetone phosphate; Glycerol 3-phosphate; Hydrogen Ion; LPA(18:0/0:0); NAD; NADH; PA(18:0/16:1(9Z)); PG(18:0/16:1(9Z)); PGP(18:0/16:1(9Z)); Palmitoleyl-CoA; Phosphate; Pyrophosphate; Stearoyl-CoA; Water

Steps:
1. NADH + Dihydroxyacetone phosphate + Hydrogen Ion => NAD + Glycerol 3-phosphate; catalysed by Glycerol-3-phosphate dehydrogenase [NAD(+)], cytoplasmic (Gpd1l)
2. Stearoyl-CoA + Glycerol 3-phosphate => Coenzyme A + LPA(18:0/0:0); catalysed by Glycerol-3-phosphate acyltransferase 2, mitochondrial (Gpat2)
3. LPA(18:0/0:0) + Palmitoleyl-CoA => Coenzyme A + PA(18:0/16:1(9Z)); catalysed by 1-acylglycerol-3-phosphate O-acyltransferase 1
4. Transport: PA(18:0/16:1(9Z)) [Mitochondrial Outer Membrane] => PA(18:0/16:1(9Z)) [Mitochondrial Inner Membrane]
5. Cytidine triphosphate + PA(18:0/16:1(9Z)) => Pyrophosphate + CDP-DG(18:0/16:1(9Z)); catalysed by Phosphatidate cytidylyltransferase (Cds2); EC 2.7.7.41
6. CDP-DG(18:0/16:1(9Z)) + Glycerol 3-phosphate => Cytidine monophosphate + PGP(18:0/16:1(9Z)); catalysed by CDP-diacylglycerol--glycerol-3-phosphate 3-phosphatidyltransferase (Pgs1); EC 2.7.8.5
7. Water + PGP(18:0/16:1(9Z)) => PG(18:0/16:1(9Z)) + Phosphate; catalysed by Phosphatidylglycerophosphatase and protein-tyrosine phosphatase 1 (Ptpmt1)
8. PG(18:0/16:1(9Z)) + CDP-DG(22:5(4Z,7Z,10Z,13Z,16Z)/22:5(4Z,7Z,10Z,13Z,16Z)) => Cytidine monophosphate + CL(18:0/16:1(9Z)/22:5(4Z,7Z,10Z,13Z,16Z)/22:5(4Z,7Z,10Z,13Z,16Z)); catalysed by Cardiolipin synthase (CMP-forming) (Crls1)

Linked pathways:
Glycolysis via Dihydroxyacetone phosphate